One subsystem of yeast801 (daiki-ida/FastKnock), a genome-scale metabolic model of Saccharomyces cerevisiae S288C: 80 reactions and 16 genes.

reaction | equation | compartment | EC | gene rule | PMID
IPS phospholipase C | H2O + mannosylinositol phosphorylceramide A (C24) => ceramide-1 (C24) + mannose-1D-myo-inositol 1-phosphate | endoplasmic reticulum | 3.1.4.- | ISC1 [YER019W] | 11006294, 18296751
ceramide-1 hydroxylase (24C) | ceramide-1 (C24) + H+ + NADPH + oxygen => ceramide-2 (C24) + H2O + NADP(+) | endoplasmic reticulum | 1.-.-.- | SUR2 [YDR297W] | 18296751, 9368039
dihydroceramidase | ceramide-2 (C24) => lignoceric acid + phytosphingosine | endoplasmic reticulum | 3.5.1.- | YDC1 [YPL087W] | 10900202, 18296751
dihydroceramidase | lignoceric acid + sphinganine <=> ceramide-1 (C24) | endoplasmic reticulum | 3.5.1.- | YDC1 [YPL087W] | 10900202, 18296751
phytoceramidase | lignoceric acid + phytosphingosine => ceramide-2 (C24) | endoplasmic reticulum | 3.5.1.- | YPC1 [YBR183W] | 10702247, 18296751
ceramide-2 synthase (24C) | phytosphingosine + tetracosanoyl-CoA => ceramide-2 (C24) + coenzyme A + H+ | endoplasmic reticulum | 2.3.1.24 | (LAG1 [YHL003C] and LIP1 [YMR298W]) or (LAC1 [YKL008C] and LIP1 [YMR298W]) | 11387200, 15692566, 18296751
ceramide-2 synthase (26C) | hexacosanoyl-CoA + phytosphingosine => ceramide-2 (C26) + coenzyme A + H+ | endoplasmic reticulum | 2.3.1.24 | (LAG1 [YHL003C] and LIP1 [YMR298W]) or (LAC1 [YKL008C] and LIP1 [YMR298W]) | 11387200, 15692566, 18296751
dihydroceramidase | ceramide-2 (C26) => cerotic acid + phytosphingosine | endoplasmic reticulum | 3.5.1.- | YDC1 [YPL087W] | 10900202, 18296751
dihydroceramidase | cerotic acid + sphinganine <=> ceramide-1 (C26) | endoplasmic reticulum | 3.5.1.- | YDC1 [YPL087W] | 10900202, 18296751
ceramide-1 hydroxylase (26C) | ceramide-1 (C26) + H+ + NADPH + oxygen => ceramide-2 (C26) + H2O + NADP(+) | endoplasmic reticulum | 1.-.-.- | SUR2 [YDR297W] | 18296751, 9368039
sphingolipid long chain base kinase (phytosphingosine) | ATP + phytosphingosine => ADP + H+ + phytosphingosine 1-phosphate | endoplasmic reticulum | 2.7.1.91 | LCB5 [YLR260W] or LCB4 [YOR171C] | 18296751, 9677363
Phytosphingosine phosphate lyase | phytosphingosine 1-phosphate => 2-hydroxyhexadecanal + O-phosphoethanolamine | endoplasmic reticulum | 4.1.2.27 | DPL1 [YDR294C] | 18296751, 9334171
sphingoid base-phosphate phosphatase (phytosphingosine 1-phosphate) | H2O + phytosphingosine 1-phosphate => phosphate + phytosphingosine | endoplasmic reticulum | 3.1.3.- | LCB3 [YJL134W] or YSR3 [YKR053C] | 18296751, 9353337, 9419344
IPS phospholipase C | H2O + mannosylinositol phosphorylceramide A (C26) => ceramide-1 (C26) + mannose-1D-myo-inositol 1-phosphate | endoplasmic reticulum | 3.1.4.- | ISC1 [YER019W] | 11006294, 18296751
IPS phospholipase C | H2O + mannosylinositol phosphorylceramide B' (C24) => ceramide-2' (C24) + mannose-1D-myo-inositol 1-phosphate | endoplasmic reticulum | 3.1.4.- | ISC1 [YER019W] | 11006294, 18296751
IPS phospholipase C | H2O + mannosylinositol phosphorylceramide B' (C26) => ceramide-2' (C26) + mannose-1D-myo-inositol 1-phosphate | endoplasmic reticulum | 3.1.4.- | ISC1 [YER019W] | 11006294, 18296751
IPS phospholipase C | H2O + mannosylinositol phosphorylceramide B (C24) => ceramide-2 (C24) + mannose-1D-myo-inositol 1-phosphate | endoplasmic reticulum | 3.1.4.- | ISC1 [YER019W] | 11006294, 18296751
IPS phospholipase C | H2O + mannosylinositol phosphorylceramide B (C26) => ceramide-2 (C26) + mannose-1D-myo-inositol 1-phosphate | endoplasmic reticulum | 3.1.4.- | ISC1 [YER019W] | 11006294, 18296751
IPS phospholipase C | H2O + mannosylinositol phosphorylceramide C (C24) => ceramide-3 (C24) + mannose-1D-myo-inositol 1-phosphate | endoplasmic reticulum | 3.1.4.- | ISC1 [YER019W] | 11006294, 18296751
IPS phospholipase C | H2O + mannosylinositol phosphorylceramide C (C26) => ceramide-3 (C26) + mannose-1D-myo-inositol 1-phosphate | endoplasmic reticulum | 3.1.4.- | ISC1 [YER019W] | 11006294, 18296751
IPS phospholipase C | H2O + mannosylinositol phosphorylceramide D (C24) => ceramide-4 (C24) + mannose-1D-myo-inositol 1-phosphate | endoplasmic reticulum | 3.1.4.- | ISC1 [YER019W] | 11006294, 18296751
IPS phospholipase C | H2O + mannosylinositol phosphorylceramide D (C26) => ceramide-4 (C26) + mannose-1D-myo-inositol 1-phosphate | endoplasmic reticulum | 3.1.4.- | ISC1 [YER019W] | 11006294, 18296751
IPS phospholipase C | H2O + inositol phosphomannosylinositol phosphoceramide A (C24) => ceramide-1 (C24) + mannose-(1D-myo-inositol 1-phosphate)2 | endoplasmic reticulum | 3.1.4.- | ISC1 [YER019W] | 11006294, 18296751
IPS phospholipase C | H2O + inositol phosphomannosylinositol phosphoceramide A (C26) => ceramide-1 (C26) + mannose-(1D-myo-inositol 1-phosphate)2 | endoplasmic reticulum | 3.1.4.- | ISC1 [YER019W] | 11006294, 18296751
IPS phospholipase C | H2O + inositol phosphomannosylinositol phosphoceramide B' (C24) => ceramide-2' (C24) + mannose-(1D-myo-inositol 1-phosphate)2 | endoplasmic reticulum | 3.1.4.- | ISC1 [YER019W] | 11006294, 18296751
IPS phospholipase C | H2O + inositol phosphomannosylinositol phosphoceramide B' (C26) => ceramide-2' (C26) + mannose-(1D-myo-inositol 1-phosphate)2 | endoplasmic reticulum | 3.1.4.- | ISC1 [YER019W] | 11006294, 18296751
IPS phospholipase C | H2O + inositol phosphomannosylinositol phosphoceramide B (C24) => ceramide-2 (C24) + mannose-(1D-myo-inositol 1-phosphate)2 | endoplasmic reticulum | 3.1.4.- | ISC1 [YER019W] | 11006294, 18296751
IPS phospholipase C | H2O + inositol phosphomannosylinositol phosphoceramide B (C26) => ceramide-2 (C26) + mannose-(1D-myo-inositol 1-phosphate)2 | endoplasmic reticulum | 3.1.4.- | ISC1 [YER019W] | 11006294, 18296751
IPS phospholipase C | H2O + inositol phosphomannosylinositol phosphoceramide C (C24) => ceramide-3 (C24) + mannose-(1D-myo-inositol 1-phosphate)2 | endoplasmic reticulum | 3.1.4.- | ISC1 [YER019W] | 11006294, 18296751
IPS phospholipase C | H2O + inositol phosphomannosylinositol phosphoceramide C (C26) => ceramide-3 (C26) + mannose-(1D-myo-inositol 1-phosphate)2 | endoplasmic reticulum | 3.1.4.- | ISC1 [YER019W] | 11006294, 18296751
IPS phospholipase C | H2O + inositol phosphomannosylinositol phosphoceramide D (C24) => ceramide-4 (C24) + mannose-(1D-myo-inositol 1-phosphate)2 | endoplasmic reticulum | 3.1.4.- | ISC1 [YER019W] | 11006294, 18296751
IPS phospholipase C | H2O + inositol phosphomannosylinositol phosphoceramide D (C26) => ceramide-4 (C26) + mannose-(1D-myo-inositol 1-phosphate)2 | endoplasmic reticulum | 3.1.4.- | ISC1 [YER019W] | 11006294, 18296751
IPS phospholipase C | H2O + inositol-P-ceramide A (C24) => 1D-myo-inositol 3-phosphate + ceramide-1 (C24) | mitochondrion | 3.1.4.- | ISC1 [YER019W] | 17880915, 18296751
IPS phospholipase C | H2O + inositol-P-ceramide A (C26) => 1D-myo-inositol 3-phosphate + ceramide-1 (C26) | mitochondrion | 3.1.4.- | ISC1 [YER019W] | 17880915, 18296751
IPS phospholipase C | H2O + inositol-P-ceramide B' (C24) => 1D-myo-inositol 3-phosphate + ceramide-2' (C24) | mitochondrion | 3.1.4.- | ISC1 [YER019W] | 17880915, 18296751
IPS phospholipase C | H2O + inositol-P-ceramide B' (C26) => 1D-myo-inositol 3-phosphate + ceramide-2' (C26) | mitochondrion | 3.1.4.- | ISC1 [YER019W] | 17880915, 18296751
IPS phospholipase C | H2O + inositol-P-ceramide B (C24) => 1D-myo-inositol 3-phosphate + ceramide-2 (C24) | mitochondrion | 3.1.4.- | ISC1 [YER019W] | 17880915, 18296751
IPS phospholipase C | H2O + inositol-P-ceramide B (C26) => 1D-myo-inositol 3-phosphate + ceramide-2 (C26) | mitochondrion | 3.1.4.- | ISC1 [YER019W] | 17880915, 18296751
IPS phospholipase C | H2O + inositol-P-ceramide C (C24) => 1D-myo-inositol 3-phosphate + ceramide-3 (C24) | mitochondrion | 3.1.4.- | ISC1 [YER019W] | 17880915, 18296751
IPS phospholipase C | H2O + inositol-P-ceramide C (C26) => 1D-myo-inositol 3-phosphate + ceramide-3 (C26) | mitochondrion | 3.1.4.- | ISC1 [YER019W] | 17880915, 18296751
IPS phospholipase C | H2O + inositol-P-ceramide D (C24) => 1D-myo-inositol 3-phosphate + ceramide-4 (C24) | mitochondrion | 3.1.4.- | ISC1 [YER019W] | 17880915, 18296751
IPS phospholipase C | H2O + inositol-P-ceramide D (C26) => 1D-myo-inositol 3-phosphate + ceramide-4 (C26) | mitochondrion | 3.1.4.- | ISC1 [YER019W] | 17880915, 18296751
IPS phospholipase C | H2O + mannosylinositol phosphorylceramide A (C24) => ceramide-1 (C24) + mannose-1D-myo-inositol 1-phosphate | mitochondrion | 3.1.4.- | ISC1 [YER019W] | 17880915, 18296751
IPS phospholipase C | H2O + mannosylinositol phosphorylceramide A (C26) => ceramide-1 (C26) + mannose-1D-myo-inositol 1-phosphate | mitochondrion | 3.1.4.- | ISC1 [YER019W] | 17880915, 18296751
IPS phospholipase C | H2O + mannosylinositol phosphorylceramide B' (C24) => ceramide-2' (C24) + mannose-1D-myo-inositol 1-phosphate | mitochondrion | 3.1.4.- | ISC1 [YER019W] | 17880915, 18296751
IPS phospholipase C | H2O + mannosylinositol phosphorylceramide B' (C26) => ceramide-2' (C26) + mannose-1D-myo-inositol 1-phosphate | mitochondrion | 3.1.4.- | ISC1 [YER019W] | 17880915, 18296751
IPS phospholipase C | H2O + mannosylinositol phosphorylceramide B (C24) => ceramide-2 (C24) + mannose-1D-myo-inositol 1-phosphate | mitochondrion | 3.1.4.- | ISC1 [YER019W] | 17880915, 18296751
IPS phospholipase C | H2O + mannosylinositol phosphorylceramide B (C26) => ceramide-2 (C26) + mannose-1D-myo-inositol 1-phosphate | mitochondrion | 3.1.4.- | ISC1 [YER019W] | 17880915, 18296751
IPS phospholipase C | H2O + mannosylinositol phosphorylceramide C (C24) => ceramide-3 (C24) + mannose-1D-myo-inositol 1-phosphate | mitochondrion | 3.1.4.- | ISC1 [YER019W] | 17880915, 18296751
IPS phospholipase C | H2O + mannosylinositol phosphorylceramide C (C26) => ceramide-3 (C26) + mannose-1D-myo-inositol 1-phosphate | mitochondrion | 3.1.4.- | ISC1 [YER019W] | 17880915, 18296751
IPS phospholipase C | H2O + mannosylinositol phosphorylceramide D (C24) => ceramide-4 (C24) + mannose-1D-myo-inositol 1-phosphate | mitochondrion | 3.1.4.- | ISC1 [YER019W] | 17880915, 18296751
IPS phospholipase C | H2O + mannosylinositol phosphorylceramide D (C26) => ceramide-4 (C26) + mannose-1D-myo-inositol 1-phosphate | mitochondrion | 3.1.4.- | ISC1 [YER019W] | 17880915, 18296751
IPS phospholipase C | H2O + inositol phosphomannosylinositol phosphoceramide A (C24) => ceramide-1 (C24) + mannose-(1D-myo-inositol 1-phosphate)2 | mitochondrion | 3.1.4.- | ISC1 [YER019W] | 17880915, 18296751
IPS phospholipase C | H2O + inositol phosphomannosylinositol phosphoceramide A (C26) => ceramide-1 (C26) + mannose-(1D-myo-inositol 1-phosphate)2 | mitochondrion | 3.1.4.- | ISC1 [YER019W] | 17880915, 18296751
IPS phospholipase C | H2O + inositol phosphomannosylinositol phosphoceramide B' (C24) => ceramide-2' (C24) + mannose-(1D-myo-inositol 1-phosphate)2 | mitochondrion | 3.1.4.- | ISC1 [YER019W] | 17880915, 18296751
IPS phospholipase C | H2O + inositol phosphomannosylinositol phosphoceramide B' (C26) => ceramide-2' (C26) + mannose-(1D-myo-inositol 1-phosphate)2 | mitochondrion | 3.1.4.- | ISC1 [YER019W] | 17880915, 18296751
IPS phospholipase C | H2O + inositol phosphomannosylinositol phosphoceramide B (C24) => ceramide-2 (C24) + mannose-(1D-myo-inositol 1-phosphate)2 | mitochondrion | 3.1.4.- | ISC1 [YER019W] | 17880915, 18296751
IPS phospholipase C | H2O + inositol phosphomannosylinositol phosphoceramide B (C26) => ceramide-2 (C26) + mannose-(1D-myo-inositol 1-phosphate)2 | mitochondrion | 3.1.4.- | ISC1 [YER019W] | 17880915, 18296751
IPS phospholipase C | H2O + inositol phosphomannosylinositol phosphoceramide C (C24) => ceramide-3 (C24) + mannose-(1D-myo-inositol 1-phosphate)2 | mitochondrion | 3.1.4.- | ISC1 [YER019W] | 17880915, 18296751
IPS phospholipase C | H2O + inositol phosphomannosylinositol phosphoceramide C (C26) => ceramide-3 (C26) + mannose-(1D-myo-inositol 1-phosphate)2 | mitochondrion | 3.1.4.- | ISC1 [YER019W] | 17880915, 18296751
IPS phospholipase C | H2O + inositol phosphomannosylinositol phosphoceramide D (C24) => ceramide-4 (C24) + mannose-(1D-myo-inositol 1-phosphate)2 | mitochondrion | 3.1.4.- | ISC1 [YER019W] | 17880915, 18296751
IPS phospholipase C | H2O + inositol phosphomannosylinositol phosphoceramide D (C26) => ceramide-4 (C26) + mannose-(1D-myo-inositol 1-phosphate)2 | mitochondrion | 3.1.4.- | ISC1 [YER019W] | 17880915, 18296751
IPS phospholipase C | H2O + inositol-P-ceramide A (C24) => 1D-myo-inositol 1-phosphate + ceramide-1 (C24) | endoplasmic reticulum | 3.1.4.- | ISC1 [YER019W] | 11006294, 18296751
IPS phospholipase C | H2O + inositol-P-ceramide A (C26) => 1D-myo-inositol 1-phosphate + ceramide-1 (C26) | endoplasmic reticulum | 3.1.4.- | ISC1 [YER019W] | 11006294, 18296751
IPS phospholipase C | H2O + inositol-P-ceramide B' (C24) => 1D-myo-inositol 1-phosphate + ceramide-2' (C24) | endoplasmic reticulum | 3.1.4.- | ISC1 [YER019W] | 11006294, 18296751
IPS phospholipase C | H2O + inositol-P-ceramide B' (C26) => 1D-myo-inositol 1-phosphate + ceramide-2' (C26) | endoplasmic reticulum | 3.1.4.- | ISC1 [YER019W] | 11006294, 18296751
IPS phospholipase C | H2O + inositol-P-ceramide B (C24) => 1D-myo-inositol 1-phosphate + ceramide-2 (C24) | endoplasmic reticulum | 3.1.4.- | ISC1 [YER019W] | 11006294, 18296751
IPS phospholipase C | H2O + inositol-P-ceramide B (C26) => 1D-myo-inositol 1-phosphate + ceramide-2 (C26) | endoplasmic reticulum | 3.1.4.- | ISC1 [YER019W] | 11006294, 18296751
IPS phospholipase C | H2O + inositol-P-ceramide C (C24) => 1D-myo-inositol 1-phosphate + ceramide-3 (C24) | endoplasmic reticulum | 3.1.4.- | ISC1 [YER019W] | 11006294, 18296751
IPS phospholipase C | H2O + inositol-P-ceramide C (C26) => 1D-myo-inositol 1-phosphate + ceramide-3 (C26) | endoplasmic reticulum | 3.1.4.- | ISC1 [YER019W] | 11006294, 18296751
IPS phospholipase C | H2O + inositol-P-ceramide D (C24) => 1D-myo-inositol 1-phosphate + ceramide-4 (C24) | endoplasmic reticulum | 3.1.4.- | ISC1 [YER019W] | 11006294, 18296751
IPS phospholipase C | H2O + inositol-P-ceramide D (C26) => 1D-myo-inositol 1-phosphate + ceramide-4 (C26) | endoplasmic reticulum | 3.1.4.- | ISC1 [YER019W] | 11006294, 18296751
serine palmitotransferase | L-serine + palmitoyl-CoA => 3-ketosphinganine + carbon dioxide + coenzyme A | endoplasmic reticulum | 2.3.1.50 | (TSC3 [YBR058C-A] and LCB2 [YDR062W] and LCB1 [YMR296C]) or (LCB2 [YDR062W] and LCB1 [YMR296C]) | 10713067, 18296751, 2066332, 8058731
3-dehydrosphinganine reductase | 3-ketosphinganine + 2 H+ + NADPH => NADP(+) + sphinganine | endoplasmic reticulum | 1.1.1.102 | TSC10 [YBR265W] | 18296751, 9804843
ceramide-1 synthase (24C) | sphinganine + tetracosanoyl-CoA => ceramide-1 (C24) + coenzyme A + H+ | endoplasmic reticulum | 2.3.1.24 | (LAG1 [YHL003C] and LIP1 [YMR298W]) or (LAC1 [YKL008C] and LIP1 [YMR298W]) | 11387200, 15692566, 18296751
ceramide-1 synthase (26C) | hexacosanoyl-CoA + sphinganine => ceramide-1 (C26) + coenzyme A + H+ | endoplasmic reticulum | 2.3.1.24 | (LAG1 [YHL003C] and LIP1 [YMR298W]) or (LAC1 [YKL008C] and LIP1 [YMR298W]) | 11387200, 15692566, 18296751
phytosphingosine synthesis | H+ + NADPH + oxygen + sphinganine => H2O + NADP(+) + phytosphingosine | endoplasmic reticulum | 1.-.-.- | SUR2 [YDR297W] | 18296751, 9368039
sphingolipid long chain base kinase (sphinganine) | ATP + sphinganine => ADP + H+ + sphinganine 1-phosphate | endoplasmic reticulum | 2.7.1.91 | LCB5 [YLR260W] or LCB4 [YOR171C] | 18296751, 9677363
sphinganine phosphate lyase | sphinganine 1-phosphate => hexadecanal + O-phosphoethanolamine | endoplasmic reticulum | 4.1.2.27 | DPL1 [YDR294C] | 18296751, 9334171
sphingoid base-phosphate phosphatase (sphinganine 1-phosphatase) | H2O + sphinganine 1-phosphate => phosphate + sphinganine | endoplasmic reticulum | 3.1.3.- | LCB3 [YJL134W] or YSR3 [YKR053C] | 18296751, 9353337, 9419344

Genes: TSC10, SUR2, LAG1, LIP1, LAC1, YDC1, ISC1, YPC1, DPL1, TSC3, LCB2, LCB1, LCB3, YSR3, LCB5, LCB4

Subsystem: Sphingolipid metabolism